A KEGG organism pathway
Organism: Nocardioides sp. JQ2195 (Prokaryotes > Bacteria > Actinomycetota > Nocardioides)
Genes are placed on KEGG's reference pathway by orthology. The organism may not use every step.
Only part of this genome's gene assignments is listed here.

## Reaction sequence 1
1) D-Glucose 1-phosphate => dTDP-glucose. dTTP + D-Glucose 1-phosphate <=> Diphosphate + dTDP-glucose (R02328, EC 2.7.7.24). Catalysed by glucose-1-phosphate thymidylyltransferase: rfbA (ncot_02515).
2) dTDP-glucose => dTDP-4-oxo-6-deoxy-D-glucose. dTDP-glucose <=> dTDP-4-oxo-6-deoxy-D-glucose + H2O (R06513, EC 4.2.1.46). Catalysed by dTDP-glucose 4,6-dehydratase: ncot_02025, rfbB (ncot_02510).
3) dTDP-4-oxo-6-deoxy-D-glucose <=> dTDP-4-dehydro-beta-L-rhamnose (R06514, EC 5.1.3.13). Catalysed by dTDP-4-dehydrorhamnose 3,5-epimerase/reductase: ncot_02505.
4) dTDP-4-dehydro-beta-L-rhamnose => dTDP-L-rhamnose. dTDP-L-rhamnose + NADP+ <=> dTDP-4-dehydro-beta-L-rhamnose + NADPH + H+ (R02777, EC 1.1.1.133). Catalysed by dTDP-4-dehydrorhamnose 3,5-epimerase/reductase: ncot_02505.

## Further reactions
* CDP-4-dehydro-6-deoxy-D-glucose => CDP-4-dehydro-3,6-dideoxy-D-glucose. CDP-4-dehydro-3,6-dideoxy-D-glucose + NAD+ + H2O <=> CDP-4-dehydro-6-deoxy-D-glucose + NADH + H+ (R03391, EC 1.17.1.1). Catalysed by CDP-4-dehydro-6-deoxyglucose reductase, E1: ncot_07635.
* CDP-4-dehydro-6-deoxy-D-glucose => CDP-4-dehydro-3,6-dideoxy-D-glucose. CDP-4-dehydro-3,6-dideoxy-D-glucose + NADP+ + H2O <=> CDP-4-dehydro-6-deoxy-D-glucose + NADPH + H+ (R03392, EC 1.17.1.1). Catalysed by CDP-4-dehydro-6-deoxyglucose reductase, E1: ncot_07635.
* UDP-N-acetyl-alpha-D-glucosamine => UDP-N-acetyl-2-amino-2-deoxy-D-glucuronate. UDP-N-acetyl-alpha-D-glucosamine + 2 NAD+ + H2O <=> UDP-N-acetyl-2-amino-2-deoxy-D-glucuronate + 2 NADH + 2 H+ (R00421, EC 1.1.1.136). Catalysed by UDP-N-acetyl-D-glucosamine dehydrogenase: ncot_05975.
* dTDP-4-oxo-6-deoxy-D-glucose => dTDP-4-amino-4,6-dideoxy-D-galactose. dTDP-4-amino-4,6-dideoxy-D-galactose + 2-Oxoglutarate <=> dTDP-4-oxo-6-deoxy-D-glucose + L-Glutamate (R04438, EC 2.6.1.59). Catalysed by dTDP-4-amino-4,6-dideoxygalactose transaminase: rffA (ncot_15305).
* UDP-N-acetyl-alpha-D-glucosamine <=> UDP-N-acetyl-D-mannosamine (R00420, EC 5.1.3.14). Catalysed by UDP-N-acetylglucosamine 2-epimerase (non-hydrolysing): wecB (ncot_15575).
* D-Mannose 1-phosphate <=> GDP-mannose. GTP + D-Mannose 1-phosphate <=> Diphosphate + GDP-mannose (R00885, EC 2.7.7.13). Catalysed by mannose-1-phosphate guanylyltransferase: ncot_04485.
* D-Glucose 1-phosphate <=> UDP-glucose. UTP + D-Glucose 1-phosphate <=> Diphosphate + UDP-glucose (R00289, EC 2.7.7.9). Catalysed by UTP--glucose-1-phosphate uridylyltransferase: ncot_16510.
* N-Acetyl-alpha-D-glucosamine 1-phosphate => UDP-N-acetyl-alpha-D-glucosamine. UTP + N-Acetyl-alpha-D-glucosamine 1-phosphate <=> Diphosphate + UDP-N-acetyl-alpha-D-glucosamine (R00416, EC 2.7.7.23). Catalysed by bifunctional UDP-N-acetylglucosamine pyrophosphorylase / glucosamine-1-phosphate N-acetyltransferase: glmU (ncot_15690).

This pathway is O-Antigen nucleotide sugar biosynthesis - Nocardioides sp. JQ2195.
KEGG pathway noca00541
Class: Metabolism > Glycan biosynthesis and metabolism

## Modules complete in this genome
* dTDP-L-Rha biosynthesis, Glc-1P => dTDP-L-Rha (M00793)
* UDP-ManNAcA biosynthesis, UDP-GlcNAc => UDP-ManNAcA (M01014)
